Cysteine degradation I in Homo sapiens
Subsystem of S1SBMLmodel (Benjamin-Reyes-S/Constraint_Based_Models_statistics-comparison), a genome-scale metabolic model of Homo sapiens. It holds 3 reactions and 5 genes.

1. CYSO L-Cysteine + Oxygen --> 3-Sulfino-L-alanine (CYSO), EC 1.13.11.20
   Oxygen + L-Cysteine => 2 H + 3-Sulfino-L-alanine  (cytosol)
   Genes: CDO1 or CTH
   KEGG R00893; MetaNetX MNXR96993

2. 3SALATAi 3-Sulfino-L-alanine + 2-Oxoglutarate --> 3-Sulfinylpyruvate + L-Glutamate (3SALATAi), EC 2.6.1.1
   H + 2-Oxoglutarate + 3-Sulfino-L-alanine <=> L-Glutamate + 3-Sulfinylpyruvate  (cytosol)
   Genes: GOT1 or GOT2
   KEGG R02619; MetaNetX MNXR147724

3. 3SPYRSP 3-Sulfinylpyruvate + H2O --> Sulfite + Pyruvate (3SPYRSP), EC 3.13.1
   H2O + 3-Sulfinylpyruvate <=> H + Pyruvate + Sulfite  (cytosol)
   Genes: ALG10
   KEGG R04861; MetaNetX MNXR94981